Path2Models BMID000000140728: Phenylalanine, tyrosine and tryptophan biosynthesis
Organism: Shewanella sp. (strain W3-18-1)
31 reactions and 42 genes.
The model assigns no subsystems; reactions are grouped by the KEGG pathway of their KEGG reaction, so a group may be only a fragment of its pathway. Arrows are two-way because the pipeline did not curate directions.

1. L-serine hydro-lyase [adding 1-C-(indol-3-yl)glycerol 3-phosphate; L-tryptophan and glyceraldehyde-3-phosphate-forming] (MNXR5139_i), EC 4.2.1.20
   H2O + D-glyceraldehyde 3-phosphate + L-tryptophan zwitterion ⇌ L-serine + (1S,2R)-1-C-(indol-3-yl)glycerol 3-phosphate(2-)  (intracellular)
   Genes: Sputw3181_1600 or Sputw3181_1601 or MetaCyc_GCOY_1657_MONOMER or MetaCyc_GCOY_1658_MONOMER
   KEGG R02722

2. (1S,2R)-1-C-(indol-3-yl)glycerol 3-phosphate D-glyceraldehyde-3-phosphate-lyase (MNXR5141_i), EC 4.1.2.8, 4.2.1.20
   indole + D-glyceraldehyde 3-phosphate ⇌ (1S,2R)-1-C-(indol-3-yl)glycerol 3-phosphate(2-)  (intracellular)
   Genes: Sputw3181_1600 or MetaCyc_GCOY_1657_MONOMER or MetaCyc_GCOY_1658_MONOMER
   KEGG R02340

3. 1-(2-Carboxyphenylamino)-1-deoxy-D-ribulose-5-phosphate carboxy-lyase(cyclizing) (MNXR3091_i), EC 4.1.1.48
   H(+) + 1-(2-carboxylatophenylamino)-1-deoxy-D-ribulose 5-phosphate(3-) ⇌ CO(2) + H2O + (1S,2R)-1-C-(indol-3-yl)glycerol 3-phosphate(2-)  (intracellular)
   Genes: Sputw3181_1602 or MetaCyc_GCOY_1659_MONOMER
   KEGG R03508

4. prephenate hydro-lyase (decarboxylating; phenylpyruvate-forming) (MNXR4404_i), EC 1.3.1.12, 4.2.1.51, 4.2.1.91
   H(+) + prephenate ⇌ CO(2) + H2O + keto-phenylpyruvate  (intracellular)
   Genes: Sputw3181_2987 or MetaCyc_GCOY_3085_MONOMER
   KEGG R01373

5. L-arogenate hydro-lyase (decarboxylating; L-phenylalanine-forming) (MNXR8552_i), EC 4.2.1.51, 4.2.1.91
   H(+) + L-arogenate(1-) ⇌ CO(2) + H2O + L-phenylalanine  (intracellular)
   Genes: Sputw3181_2987
   KEGG R00691

6. Prephenate:NAD+ oxidoreductase(decarboxylating) (MNXR4402_i), EC 1.3.1.12, 1.3.1.43, 1.3.1.52
   prephenate + NAD(+) ⇌ NADH(2-) + CO(2) + 3-(4-hydroxyphenyl)pyruvate  (intracellular)
   Genes: Sputw3181_2991
   KEGG R01728

7. L-tyrosine:2-oxoglutarate aminotransferase (MNXR32524_i), EC 2.6.1.1, 2.6.1.5, 2.6.1.57, 2.6.1.9
   2-oxoglutarate + L-tyrosine zwitterion ⇌ 3-(4-hydroxyphenyl)pyruvate + L-glutamate  (intracellular)
   Genes: Sputw3181_1967 or Sputw3181_1829 or Sputw3181_2060
   KEGG R00734

8. Prephenate:NADP+ oxidoreductase(decarboxylating) (MNXR4403_i), EC 1.3.1.13, 1.3.1.43
   CO(2) + 3-(4-hydroxyphenyl)pyruvate + NADPH ⇌ NADP(+) + prephenate  (intracellular)
   Genes: Sputw3181_2991
   KEGG R01730

9. Shikimate:NADP+ 3-oxidoreductase (MNXR55917_i), EC 1.1.1.25, 1.1.1.282
   H(+) + NADPH + 3-Dehydroshikimate ⇌ NADP(+) + shikimate  (intracellular)
   Genes: Sputw3181_0032 or MetaCyc_GCOY_32_MONOMER
   KEGG R02413

10. ATP:shikimate 3-phosphotransferase (MNXR4842_i), EC 2.7.1.71
   H(+) + 3-phosphoshikimate + ADP ⇌ ATP + shikimate  (intracellular)
   Genes: Sputw3181_3847 or MetaCyc_GCOY_3963_MONOMER
   KEGG R02412

11. Shikimate:pyrroloquinoline-quinone 3-oxidoreductase (MNXR59365_i), EC 1.1.5.8, 1.1.99.25
   3-Dehydroshikimate + pyrroloquinoline quinol(3-) ⇌ pyrroloquinoline quinone + shikimate  (intracellular)
   Genes: Sputw3181_0032
   KEGG R02415

12. shikimate:NAD+ 3-oxidoreductase (MNXR56274_i), EC 1.1.1.-, 1.1.1.25, 1.1.1.282
   H(+) + NADH(2-) + 3-Dehydroshikimate ⇌ shikimate + NAD(+)  (intracellular)
   Genes: Sputw3181_0032
   KEGG R06847

13. L-phenylalanine:NAD+ oxidoreductase (deaminating) (MNXR7121_i), EC 1.4.1.20, 1.4.1.9
   H2O + NAD(+) + L-phenylalanine ⇌ H(+) + NADH(2-) + NH4(+) + keto-phenylpyruvate  (intracellular)
   Genes: Sputw3181_1829 or Sputw3181_1967 or Sputw3181_2060
   KEGG R00688

14. chorismate pyruvate-lyase (amino-accepting; anthranilate-forming) (MNXR729_i), EC 4.1.3.27
   H(+) + anthranilate + H2O + pyruvate ⇌ NH4(+) + chorismate(2-)  (intracellular)
   Genes: Sputw3181_1604 or Sputw3181_1605
   KEGG R00985

15. 5-O-(1-Carboxyvinyl)-3-phosphoshikimate phosphate-lyase (chorismate-forming) (MNXR1160_i), EC 4.2.3.5
   chorismate(2-) + phosphate ⇌ 5-O-(1-carboxylatovinyl)-3-phosphonatoshikimate  (intracellular)
   Genes: Sputw3181_1557 or MetaCyc_GCOY_1614_MONOMER
   KEGG R01714

16. Phosphoenolpyruvate:3-phosphoshikimate 5-O-(1-carboxyvinyl)-transferase (MNXR4464_i), EC 2.5.1.19
   3-phosphoshikimate + phosphoenolpyruvate ⇌ 5-O-(1-carboxylatovinyl)-3-phosphonatoshikimate + phosphate  (intracellular)
   Genes: Sputw3181_1969 or MetaCyc_GCOY_2032_MONOMER
   KEGG R03460

17. Chorismate pyruvate-lyase (amino-accepting) (MNXR32743_i), EC 4.1.3.27
   H(+) + anthranilate + pyruvate + L-glutamate ⇌ chorismate(2-) + L-glutamine zwitterion  (intracellular)
   Genes: Sputw3181_1604 or Sputw3181_1605 or MetaCyc_GCOY_1662_MONOMER or MetaCyc_GCOY_3638_MONOMER or MetaCyc_GCOY_4065_MONOMER
   KEGG R00986

18. Chorismate pyruvatemutase (MNXR1159_i), EC 5.4.99.5
   chorismate(2-) ⇌ prephenate  (intracellular)
   Genes: Sputw3181_2987 or Sputw3181_2991 or MetaCyc_GCOY_3085_MONOMER or MetaCyc_GCOY_3089_MONOMER
   KEGG R01715

19. L-arogenate:2-oxoglutarate aminotransferase (MNXR8691_i), EC 2.6.1.57, 2.6.1.78
   oxaloacetate + L-arogenate(1-) ⇌ L-aspartate(1-) + prephenate  (intracellular)
   Genes: Sputw3181_2060
   KEGG R01731

20. L-Phenylalanine:oxygen oxidoreductase (deaminating) (MNXR10200_i), EC 1.4.3.2
   H2O + dioxygen + L-phenylalanine ⇌ NH4(+) + keto-phenylpyruvate + hydrogen peroxide  (intracellular)
   Genes: Sputw3181_1829 or Sputw3181_1967 or Sputw3181_2060
   KEGG R00689

21. L-Tyrosine:oxygen oxidoreductase (deaminating) (MNXR14134_i), EC 1.4.3.2
   H(+) + H2O + dioxygen + L-tyrosine zwitterion ⇌ H(+) + NH4(+) + 3-(4-hydroxyphenyl)pyruvate + hydrogen peroxide  (intracellular)
   Genes: Sputw3181_1829 or Sputw3181_1967 or Sputw3181_2060
   KEGG R00729

22. L-tyrosine:pyruvate aminotransferase (MNXR18726_i), EC 2.6.1.58
   pyruvate + L-tyrosine zwitterion ⇌ 3-(4-hydroxyphenyl)pyruvate + L-alanine zwitterion  (intracellular)
   Genes: Sputw3181_1829 or Sputw3181_1967 or Sputw3181_2060
   KEGG R09254

23. L-phenylalanine:pyruvate aminotransferase (MNXR8072_i), EC 2.6.1.58
   pyruvate + L-phenylalanine ⇌ keto-phenylpyruvate + L-alanine zwitterion  (intracellular)
   Genes: Sputw3181_1829 or Sputw3181_1967 or Sputw3181_2060
   KEGG R00692

24. L-Phenylalanine:2-oxoglutarate aminotransferase (MNXR32168_i), EC 2.6.1.1, 2.6.1.24, 2.6.1.42, 2.6.1.5, 2.6.1.57, 2.6.1.58, 2.6.1.60, 2.6.1.7, 2.6.1.9
   2-oxoglutarate + L-phenylalanine ⇌ keto-phenylpyruvate + L-glutamate  (intracellular)
   Genes: Sputw3181_2060 or Sputw3181_1829 or Sputw3181_1967 or MetaCyc_GCOY_2030_MONOMER or MetaCyc_GCOY_2125_MONOMER
   KEGG R00694

25. L-Phenylalanine,tetrahydrobiopterin:oxygen oxidoreductase (4-hydroxylating) (MNXR4243_i), EC 1.14.16.1
   5,6,7,8-tetrahydrobiopterin + dioxygen + L-phenylalanine ⇌ H2O + D-erythro-7,8-dihydrobiopterin + L-tyrosine zwitterion  (intracellular)
   Genes: Sputw3181_2715
   KEGG R01795

26. L-serine hydro-lyase (adding indole; L-tryptophan-forming) (MNXR5140_i), EC 4.2.1.122, 4.2.1.20
   H2O + L-tryptophan zwitterion ⇌ indole + L-serine  (intracellular)
   Genes: Sputw3181_1601 or Sputw3181_1600 or MetaCyc_GCOY_1657_MONOMER or MetaCyc_GCOY_1658_MONOMER
   KEGG R00674

27. Phosphoenolpyruvate:D-erythrose-4-phosphate C-(1-carboxyvinyl)transferase (phosphate hydrolysing, 2-carboxy-2-oxoethyl-forming) (MNXR1486_i), EC 2.5.1.54, 4.1.2.15
   H2O + D-erythrose 4-phosphate(2-) + phosphoenolpyruvate ⇌ 7-phospho-2-dehydro-3-deoxy-D-arabino-heptonate + phosphate  (intracellular)
   Genes: Sputw3181_0703 or Sputw3181_1763 or Sputw3181_2992 or MetaCyc_GCOY_723_MONOMER or MetaCyc_GCOY_1826_MONOMER or MetaCyc_GCOY_3090_MONOMER
   KEGG R01826

28. 2-Dehydro-3-deoxy-D-arabino-heptonate 7-phosphate phosphate-lyase (cyclyzing) (MNXR1594_i), EC 4.2.3.4, 4.6.1.3
   (-)-3-dehydroquinate + phosphate ⇌ 7-phospho-2-dehydro-3-deoxy-D-arabino-heptonate  (intracellular)
   Genes: Sputw3181_3846 or MetaCyc_GCOY_3962_MONOMER
   KEGG R03083

29. N-(5-Phospho-D-ribosyl)anthranilate:pyrophosphate phosphoribosyl-transferase (MNXR55047_i), EC 2.4.2.18
   anthranilate + 5-phosphoribosyl diphosphate ⇌ diphosphate(3-) + N-(5-phosphonato-beta-D-ribosyl)anthranilate  (intracellular)
   Genes: Sputw3181_1603 or MetaCyc_GCOY_1661_MONOMER or MetaCyc_GCOY_1660_MONOMER
   KEGG R01073

30. N-(5-Phospho-beta-D-ribosyl)anthranilate ketol-isomerase (MNXR4422_i), EC 5.3.1.24
   N-(5-phosphonato-beta-D-ribosyl)anthranilate ⇌ 1-(2-carboxylatophenylamino)-1-deoxy-D-ribulose 5-phosphate(3-)  (intracellular)
   Genes: Sputw3181_1602 or MetaCyc_GCOY_1659_MONOMER
   KEGG R03509

31. 3-Dehydroquinate hydro-lyase (MNXR55233_i), EC 4.2.1.10
   H2O + 3-Dehydroshikimate ⇌ (-)-3-dehydroquinate  (intracellular)
   Genes: Sputw3181_0593 or MetaCyc_GCOY_609_MONOMER
   KEGG R03084

Genes: Sputw3181_1600, Sputw3181_1601, MetaCyc_GCOY_1657_MONOMER, MetaCyc_GCOY_1658_MONOMER, Sputw3181_1967, Sputw3181_1829, Sputw3181_2060, MetaCyc_GCOY_2030_MONOMER, MetaCyc_GCOY_2125_MONOMER, Sputw3181_2715, Sputw3181_0703, Sputw3181_1763, Sputw3181_2992, MetaCyc_GCOY_723_MONOMER, MetaCyc_GCOY_1826_MONOMER, MetaCyc_GCOY_3090_MONOMER, Sputw3181_1557, MetaCyc_GCOY_1614_MONOMER, Sputw3181_1602, MetaCyc_GCOY_1659_MONOMER, Sputw3181_1603, MetaCyc_GCOY_1661_MONOMER, MetaCyc_GCOY_1660_MONOMER, Sputw3181_1604, Sputw3181_1605, MetaCyc_GCOY_1662_MONOMER, MetaCyc_GCOY_3638_MONOMER, MetaCyc_GCOY_4065_MONOMER, Sputw3181_2987, Sputw3181_2991, MetaCyc_GCOY_3085_MONOMER, MetaCyc_GCOY_3089_MONOMER, Sputw3181_1969, MetaCyc_GCOY_2032_MONOMER, Sputw3181_3847, MetaCyc_GCOY_3963_MONOMER, Sputw3181_0032, MetaCyc_GCOY_32_MONOMER, Sputw3181_0593, MetaCyc_GCOY_609_MONOMER, Sputw3181_3846, MetaCyc_GCOY_3962_MONOMER